# Microbial metabolism in diverse environments - Coxiella-like endosymbiont of Amblyomma americanum
KEGG pathway ceq01120
Organism: Coxiella-like endosymbiont of Amblyomma americanum (Prokaryotes > Bacteria > other Gammaproteobacteria > unclassified Coxiellaceae)
Projected from a reference pathway through KEGG orthologs, so not all of it need apply to this organism.
Only part of this genome's gene assignments is listed here.
Class: Pathway map

Reactions
* Acetyl-CoA <=> Malonyl-CoA. ATP + Acetyl-CoA + HCO3- <=> ADP + Orthophosphate + Malonyl-CoA (R00742, EC 6.4.1.2). Catalysed by acetyl-CoA carboxylase, biotin carboxylase subunit: B1F76_00355.
* Succinate <=> Fumarate. Quinone + Succinate <=> Hydroquinone + Fumarate (R02164, EC 1.3.5.1). Catalysed by succinate dehydrogenase iron-sulfur subunit: sdhB (B1F76_00820); succinate dehydrogenase cytochrome b subunit: B1F76_00805.
* 3-Phospho-D-glyceroyl phosphate <=> D-Glyceraldehyde 3-phosphate. D-Glyceraldehyde 3-phosphate + Orthophosphate + NAD+ <=> 3-Phospho-D-glyceroyl phosphate + NADH + H+ (R01061, EC 1.2.1.12). Catalysed by glyceraldehyde 3-phosphate dehydrogenase (phosphorylating): B1F76_00215.
* Glycine <=> L-Serine. 5,10-Methylenetetrahydrofolate + Glycine + H2O <=> Tetrahydrofolate + L-Serine (R00945, EC 2.1.2.1). Catalysed by glycine hydroxymethyltransferase: glyA (B1F76_00785).
* Oxaloacetate <=> Phosphoenolpyruvate. ATP + Oxaloacetate <=> ADP + Phosphoenolpyruvate + CO2 (R00341, EC 4.1.1.49). Catalysed by phosphoenolpyruvate carboxykinase (ATP): B1F76_03040.
* Pyruvate <=> Phosphoenolpyruvate. ATP + Pyruvate <=> ADP + Phosphoenolpyruvate (R00200, EC 2.7.1.40). Catalysed by pyruvate kinase: B1F76_00205.
* Pyruvate <=> Acetyl-CoA. Pyruvate + CoA + NAD+ <=> Acetyl-CoA + CO2 + NADH + H+ (R00209, EC 1.2.1.104). Catalysed by pyruvate dehydrogenase E1 component: B1F76_02010; pyruvate dehydrogenase E2 component (dihydrolipoyllysine-residue acetyltransferase): B1F76_02015.
* L-Glutamate <=> L-Glutamyl-tRNA(Glu). tRNA(Glu) + L-Glutamate + ATP <=> L-Glutamyl-tRNA(Glu) + Diphosphate + AMP (R05578, EC 6.1.1.17). Catalysed by glutamyl-tRNA synthetase: B1F76_01495.
* L-Serine <=> 5,10-Methylenetetrahydromethanopterin. L-Serine + 5,6,7,8-Tetrahydromethanopterin <=> 5,10-Methylenetetrahydromethanopterin + Glycine + H2O (R09099, EC 2.1.2.1). Catalysed by glycine hydroxymethyltransferase: glyA.
* Butanoyl-CoA <=> Crotonoyl-CoA. Butanoyl-CoA + NAD+ <=> Crotonoyl-CoA + NADH + H+ (R01171, EC 1.3.1.44). Catalysed by enoyl-[acyl-carrier protein] reductase / trans-2-enoyl-CoA reductase (NAD+): B1F76_01740.
